One subsystem of lane122s000606_bin.1.o (franciscozorrilla/soil_auxo), a genome-scale metabolic model of an organism or community that the file does not name: 5 reactions and 5 genes.
The model file names no subsystems; reactions are grouped by the subsystem or pathway that their identifiers have in BiGG, VMH, KEGG or MetaCyc, so a group may be only a fragment of its pathway.

- 4-Hydroxy-L-threonine <=> Glycolaldehyde + Glycine in the cytosol. 4-hydroxy-L-threonine aldolase, no gene assigned.
- L-Serine + 5,6,7,8-Tetrahydrofolate <=> Glycine + H2O + 5,10-Methylenetetrahydrofolate in the cytosol. Glycine hydroxymethyltransferase, reversible (EC 2.1.2.1), encoded by k141_265141_flag_1_multi_2_0000_len_1710_2. Rhea 15481, 15482; KEGG R00945; MetaNetX MNXR100142.
- Acetyl-CoA + Glycine <=> L-2-Amino-3-oxobutanoate + CoA in the cytosol. Glycine C-acetyltransferase (EC 2.3.1.29, 2.3.1.37), encoded by k141_115925_flag_1_multi_2_0000_len_1950_1 or k141_152409_flag_1_multi_4_0000_len_3995_4. Rhea 20736, 20737; KEGG R00371; MetaNetX MNXR100313.
- ATP + (R)-Glycerate => D-Glycerate 2-phosphate + ADP + H+ in the cytosol. Glycerate kinase (EC 2.7.1.165, 2.7.1.31), encoded by k141_348841_flag_1_multi_3_0000_len_3129_2. Rhea 27377, 27378; KEGG R08572; MetaNetX MNXR100329.
- L-Serine => Ammonium + Pyruvate in the cytosol. L-serine deaminase (EC 4.3.1.15, 4.3.1.17, 4.3.1.19), encoded by k141_451017_flag_1_multi_3_0000_len_2385_1. Rhea 19169, 19170; KEGG R00220, R00223; MetaNetX MNXR104339.

Genes: k141_265141_flag_1_multi_2_0000_len_1710_2, k141_115925_flag_1_multi_2_0000_len_1950_1, k141_152409_flag_1_multi_4_0000_len_3995_4, k141_348841_flag_1_multi_3_0000_len_3129_2, k141_451017_flag_1_multi_3_0000_len_2385_1

Subsystem: Glycine and Serine Metabolism